A KEGG organism pathway
Organism: Mycobacterium tuberculosis Beijing/NITR203 (Prokaryotes > Bacteria > Actinomycetota > Mycobacterium)
Derived from the reference map by orthology, which does not show that the pathway is active here.

Reaction sequence 1
1) Pyruvate => (S)-2-Acetolactate. (S)-2-Acetolactate + CO2 <=> 2 Pyruvate (R00226, EC 2.2.1.6). Catalysed by acetolactate synthase I/II/III large subunit: J112_16080, J112_18660; acetolactate synthase I/III small subunit: ilvH (J112_16075).
2) (S)-2-Acetolactate <=> 3-Hydroxy-3-methyl-2-oxobutanoic acid (R05071, EC 1.1.1.86). Catalysed by ketol-acid reductoisomerase: J112_16070.
3) 3-Hydroxy-3-methyl-2-oxobutanoic acid => (R)-2,3-Dihydroxy-3-methylbutanoate. (R)-2,3-Dihydroxy-3-methylbutanoate + NADP+ <=> 3-Hydroxy-3-methyl-2-oxobutanoic acid + NADPH + H+ (R04440, EC 1.1.1.86). Catalysed by ketol-acid reductoisomerase: J112_16070.
  Alternative to steps 2-3: (S)-2-Acetolactate => (R)-2,3-Dihydroxy-3-methylbutanoate. (R)-2,3-Dihydroxy-3-methylbutanoate + NADP+ <=> (S)-2-Acetolactate + NADPH + H+ (R04439, EC 1.1.1.86). Catalysed by ketol-acid reductoisomerase: J112_16070.
4) (R)-2,3-Dihydroxy-3-methylbutanoate => 3-Methyl-2-oxobutanoic acid. (R)-2,3-Dihydroxy-3-methylbutanoate <=> 3-Methyl-2-oxobutanoic acid + H2O (R04441, EC 4.2.1.9). Catalysed by dihydroxy-acid dehydratase: J112_01045.
5) 3-Methyl-2-oxobutanoic acid <=> L-Valine. L-Valine + 2-Oxoglutarate <=> 3-Methyl-2-oxobutanoic acid + L-Glutamate (R01214, EC 2.6.1.42). Catalysed by branched-chain amino acid aminotransferase: J112_11850.
6) New starting compound: 2-Oxobutanoate => (S)-2-Aceto-2-hydroxybutanoate. Pyruvate + 2-Oxobutanoate <=> (S)-2-Aceto-2-hydroxybutanoate + CO2 (R08648, EC 2.2.1.6). Catalysed by acetolactate synthase I/II/III large subunit: J112_16080, J112_18660; acetolactate synthase I/III small subunit: ilvH.
7) (S)-2-Aceto-2-hydroxybutanoate <=> (R)-3-Hydroxy-3-methyl-2-oxopentanoate (R05069, EC 1.1.1.86). Catalysed by ketol-acid reductoisomerase: J112_16070.
8) (R)-3-Hydroxy-3-methyl-2-oxopentanoate => (R)-2,3-Dihydroxy-3-methylpentanoate. (R)-2,3-Dihydroxy-3-methylpentanoate + NADP+ <=> (R)-3-Hydroxy-3-methyl-2-oxopentanoate + NADPH + H+ (R05068, EC 1.1.1.86). Catalysed by ketol-acid reductoisomerase: J112_16070.
9) (R)-2,3-Dihydroxy-3-methylpentanoate => (S)-3-Methyl-2-oxopentanoic acid. (R)-2,3-Dihydroxy-3-methylpentanoate <=> (S)-3-Methyl-2-oxopentanoic acid + H2O (R05070, EC 4.2.1.9). Catalysed by dihydroxy-acid dehydratase: J112_01045.
10) (S)-3-Methyl-2-oxopentanoic acid <=> L-Isoleucine. L-Isoleucine + 2-Oxoglutarate <=> (S)-3-Methyl-2-oxopentanoic acid + L-Glutamate (R02199, EC 2.6.1.42). Catalysed by branched-chain amino acid aminotransferase: J112_11850.

Reaction sequence 2
1) Oxaloacetate + Acetyl-CoA => Citrate. Citrate + CoA <=> Acetyl-CoA + H2O + Oxaloacetate (R00351, EC 2.3.3.1, 2.3.3.5). Catalysed by citrate synthase: J112_04790, gltA (J112_04835), J112_06100.
2) Citrate => Isocitrate. Citrate <=> cis-Aconitate + H2O (R01325, EC 4.2.1.3). Catalysed by aconitate hydratase: J112_07925. Then: Isocitrate <=> cis-Aconitate + H2O (R01900, EC 4.2.1.3). Catalysed by aconitate hydratase: J112_07925. Alternatively: Citrate <=> Isocitrate (R01324, EC 4.2.1.3). Catalysed by aconitate hydratase: J112_07925.
3) Isocitrate => 2-Oxoglutarate. Isocitrate + NADP+ <=> Oxalosuccinate + NADPH + H+ (R01899, EC 1.1.1.42). Catalysed by isocitrate dehydrogenase: J112_00355, J112_17945. Then: Oxalosuccinate <=> 2-Oxoglutarate + CO2 (R00268, EC 1.1.1.42). Catalysed by isocitrate dehydrogenase: J112_00355, J112_17945. Alternatively: Isocitrate + NADP+ <=> 2-Oxoglutarate + CO2 + NADPH + H+ (R00267, EC 1.1.1.42). Catalysed by isocitrate dehydrogenase: J112_00355, J112_17945.

Reaction sequence 3
1) L-Glutamate => N-Acetyl-L-glutamate. Acetyl-CoA + L-Glutamate <=> CoA + N-Acetyl-L-glutamate (R00259, EC 2.3.1.1). Catalysed by amino-acid N-acetyltransferase: J112_14720; glutamate N-acetyltransferase / amino-acid N-acetyltransferase: argJ (J112_08845); N-acetylglutamate synthase: J112_02280.
2) N-Acetyl-L-glutamate => N-Acetyl-L-glutamate 5-phosphate. ATP + N-Acetyl-L-glutamate <=> ADP + N-Acetyl-L-glutamate 5-phosphate (R02649, EC 2.7.2.8). Catalysed by acetylglutamate kinase: J112_08850.
3) N-Acetyl-L-glutamate 5-phosphate => N-Acetyl-L-glutamate 5-semialdehyde. N-Acetyl-L-glutamate 5-semialdehyde + Orthophosphate + NADP+ <=> N-Acetyl-L-glutamate 5-phosphate + NADPH + H+ (R03443, EC 1.2.1.38). Catalysed by N-acetyl-gamma-glutamyl-phosphate reductase: argC (J112_08840).
4) N-Acetyl-L-glutamate 5-semialdehyde => N-Acetylornithine. N-Acetylornithine + 2-Oxoglutarate <=> N-Acetyl-L-glutamate 5-semialdehyde + L-Glutamate (R02283, EC 2.6.1.11). Catalysed by acetylornithine/N-succinyldiaminopimelate aminotransferase: argD (J112_08855).
5) N-Acetylornithine => L-Ornithine. N-Acetylornithine + L-Glutamate <=> L-Ornithine + N-Acetyl-L-glutamate (R02282, EC 2.3.1.35). Catalysed by glutamate N-acetyltransferase / amino-acid N-acetyltransferase: argJ.

Reaction sequence 4
1) 3-Methyl-2-oxobutanoic acid + Acetyl-CoA => alpha-Isopropylmalate. alpha-Isopropylmalate + CoA <=> Acetyl-CoA + 3-Methyl-2-oxobutanoic acid + H2O (R01213, EC 2.3.3.13). Catalysed by 2-isopropylmalate synthase: J112_19940.
2) alpha-Isopropylmalate => (2R,3S)-3-Isopropylmalate. alpha-Isopropylmalate <=> 2-Isopropylmaleate + H2O (R03968, EC 4.2.1.33). Catalysed by 3-isopropylmalate/(R)-2-methylmalate dehydratase large subunit: J112_15995; 3-isopropylmalate/(R)-2-methylmalate dehydratase small subunit: leuD (J112_15990). Then: (2R,3S)-3-Isopropylmalate <=> 2-Isopropylmaleate + H2O (R04001, EC 4.2.1.33). Catalysed by 3-isopropylmalate/(R)-2-methylmalate dehydratase large subunit: J112_15995; 3-isopropylmalate/(R)-2-methylmalate dehydratase small subunit: leuD.
3) (2R,3S)-3-Isopropylmalate => 4-Methyl-2-oxopentanoate. (2R,3S)-3-Isopropylmalate + NAD+ <=> (2S)-2-Isopropyl-3-oxosuccinate + NADH + H+ (R04426, EC 1.1.1.85). Catalysed by 3-isopropylmalate dehydrogenase: J112_16030. Then: 4-Methyl-2-oxopentanoate + CO2 <=> (2S)-2-Isopropyl-3-oxosuccinate (R01652). Non-enzymatic.

Reaction sequence 5 (genes listed for only part of it)
1) Pyruvate => (R)-2-Methylmalate. Reaction R07399. No gene is listed for this step.
2) (R)-2-Methylmalate => 2-Methylmaleate. (R)-2-Methylmalate <=> 2-Methylmaleate + H2O (R03896, EC 4.2.1.35). Catalysed by 3-isopropylmalate/(R)-2-methylmalate dehydratase large subunit: J112_15995; 3-isopropylmalate/(R)-2-methylmalate dehydratase small subunit: leuD.
3) 2-Methylmaleate => D-erythro-3-Methylmalate. 2-Methylmaleate + H2O <=> D-erythro-3-Methylmalate (R03898, EC 4.2.1.35). Catalysed by 3-isopropylmalate/(R)-2-methylmalate dehydratase large subunit: J112_15995; 3-isopropylmalate/(R)-2-methylmalate dehydratase small subunit: leuD.
4) D-erythro-3-Methylmalate => 2-Oxobutanoate. 2-Oxobutanoate + CO2 + NADH + H+ <=> D-erythro-3-Methylmalate + NAD+ (R00994, EC 1.1.1.85). Catalysed by 3-isopropylmalate dehydrogenase: J112_16030.

Further reactions
  L-Aspartate => 4-Phospho-L-aspartate. ATP + L-Aspartate <=> ADP + 4-Phospho-L-aspartate (R00480, EC 2.7.2.4). Catalysed by aspartate kinase: J112_19935.
  4-Phospho-L-aspartate => L-Aspartate 4-semialdehyde. L-Aspartate 4-semialdehyde + Orthophosphate + NADP+ <=> 4-Phospho-L-aspartate + NADPH + H+ (R02291, EC 1.2.1.11). Catalysed by aspartate-semialdehyde dehydrogenase: J112_19930.
  2-Oxoglutarate <=> L-Glutamate. L-Alanine + 2-Oxoglutarate <=> Pyruvate + L-Glutamate (R00258, EC 2.6.1.2). Catalysed by alanine-synthesizing transaminase: J112_01815.
  2-Oxoglutarate => Succinyl-CoA. 2 Reduced ferredoxin + Succinyl-CoA + CO2 + 2 H+ <=> 2 Oxidized ferredoxin + 2-Oxoglutarate + CoA (R01197, EC 1.2.7.11, 1.2.7.3). Catalysed by 2-oxoglutarate/2-oxoacid ferredoxin oxidoreductase subunit alpha: J112_13175; 2-oxoglutarate/2-oxoacid ferredoxin oxidoreductase subunit beta: J112_13170.
  2-Oxoglutarate => Succinyl-CoA. 2-Oxoglutarate + CoA + NAD+ <=> Succinyl-CoA + CO2 + NADH + H+ (R08549, EC 1.2.1.105). Catalysed by dihydrolipoyl dehydrogenase: J112_02460; multifunctional 2-oxoglutarate metabolism enzyme: kgd (J112_06720).
  2-Oxoadipate => Glutaryl-CoA. 2-Oxoadipate + CoA + NAD+ <=> Glutaryl-CoA + CO2 + NADH + H+ (R01933, EC 1.2.1.-). Catalysed by dihydrolipoyl dehydrogenase: J112_02460.
  Pyruvate => Acetyl-CoA. Pyruvate + CoA + NAD+ <=> Acetyl-CoA + CO2 + NADH + H+ (R00209, EC 1.2.1.104). Catalysed by pyruvate dehydrogenase E1 component: aceE (J112_12035); dihydrolipoyl dehydrogenase: J112_02460; pyruvate dehydrogenase E2 component (dihydrolipoyllysine-residue acetyltransferase): J112_11875.
  Pyruvate => Acetyl-CoA. 2 Reduced ferredoxin + Acetyl-CoA + CO2 + 2 H+ <=> 2 Oxidized ferredoxin + Pyruvate + CoA (R01196, EC 1.2.7.11). Catalysed by 2-oxoglutarate/2-oxoacid ferredoxin oxidoreductase subunit alpha: J112_13175; 2-oxoglutarate/2-oxoacid ferredoxin oxidoreductase subunit beta: J112_13170.
  3-Methyl-2-oxobutanoic acid => 2-Methylpropanoyl-CoA. 3-Methyl-2-oxobutanoic acid + CoA + NAD+ <=> 2-Methylpropanoyl-CoA + CO2 + NADH + H+ (R01210, EC 1.2.1.25). Catalysed by 2-oxoisovalerate dehydrogenase E1 component subunit alpha: J112_13395; 2-oxoisovalerate dehydrogenase E1 component subunit beta: J112_13390; dihydrolipoyl dehydrogenase: J112_02460; 2-oxoisovalerate dehydrogenase E2 component (dihydrolipoyl transacylase): J112_13385.
  2-Oxobutanoate <=> (S)-2-Aminobutanoate. (S)-2-Aminobutanoate + 2-Oxoglutarate <=> 2-Oxobutanoate + L-Glutamate (R10991, EC 2.6.1.42). Catalysed by branched-chain amino acid aminotransferase: J112_11850.
  (S)-3-Methyl-2-oxopentanoic acid => (S)-2-Methylbutanoyl-CoA. (S)-3-Methyl-2-oxopentanoic acid + CoA + NAD+ <=> (S)-2-Methylbutanoyl-CoA + CO2 + NADH + H+ (R03171, EC 1.2.1.25). Catalysed by 2-oxoisovalerate dehydrogenase E1 component subunit alpha: J112_13395; 2-oxoisovalerate dehydrogenase E1 component subunit beta: J112_13390; dihydrolipoyl dehydrogenase: J112_02460; 2-oxoisovalerate dehydrogenase E2 component (dihydrolipoyl transacylase): J112_13385.
  alpha-Isopropylmalate => (2R,3S)-3-Isopropylmalate. (2R,3S)-3-Isopropylmalate <=> alpha-Isopropylmalate (R10170, EC 4.2.1.33). Catalysed by 3-isopropylmalate/(R)-2-methylmalate dehydratase large subunit: J112_15995; 3-isopropylmalate/(R)-2-methylmalate dehydratase small subunit: leuD.
  (2R,3S)-3-Isopropylmalate => 4-Methyl-2-oxopentanoate. (2R,3S)-3-Isopropylmalate + NAD+ <=> 4-Methyl-2-oxopentanoate + CO2 + NADH + H+ (R10052, EC 1.1.1.85). Catalysed by 3-isopropylmalate dehydrogenase: J112_16030.
  4-Methyl-2-oxopentanoate <=> L-Leucine. L-Leucine + 2-Oxoglutarate <=> 4-Methyl-2-oxopentanoate + L-Glutamate (R01090, EC 2.6.1.42). Catalysed by branched-chain amino acid aminotransferase: J112_11850.
  4-Methyl-2-oxopentanoate => 3-Methylbutanoyl-CoA. 4-Methyl-2-oxopentanoate + CoA + NAD+ <=> 3-Methylbutanoyl-CoA + CO2 + NADH + H+ (R01651, EC 1.2.1.25). Catalysed by 2-oxoisovalerate dehydrogenase E1 component subunit alpha: J112_13395; 2-oxoisovalerate dehydrogenase E1 component subunit beta: J112_13390; dihydrolipoyl dehydrogenase: J112_02460; 2-oxoisovalerate dehydrogenase E2 component (dihydrolipoyl transacylase): J112_13385.
  2-(2'-Methylthio)ethylmalic acid <=> 3-(2'-Methylthio)ethylmalic acid (R08620, EC 4.2.1.170). Catalysed by 3-isopropylmalate/(R)-2-methylmalate dehydratase large subunit: J112_15995.
  Links 2-Oxo-5-methylthiopentanoic acid and Homomethionine. 2-Oxo-5-methylthiopentanoic acid + L-Amino acid <=> Homomethionine + 2-Oxo acid (R08622, EC 2.6.1.-). Catalysed by branched-chain amino acid aminotransferase: J112_11850.
  2-(3'-Methylthio)propylmalic acid <=> 3-(3'-Methylthio)propylmalic acid (R08624, EC 4.2.1.170). Catalysed by 3-isopropylmalate/(R)-2-methylmalate dehydratase large subunit: J112_15995.
  Links 2-Oxo-6-methylthiohexanoic acid and Dihomomethionine. 2-Oxo-6-methylthiohexanoic acid + L-Amino acid <=> Dihomomethionine + 2-Oxo acid (R08626, EC 2.6.1.-). Catalysed by branched-chain amino acid aminotransferase: J112_11850.
  2-(4'-Methylthio)butylmalic acid <=> 3-(4'-Methylthio)butylmalic acid (R08628, EC 4.2.1.170). Catalysed by 3-isopropylmalate/(R)-2-methylmalate dehydratase large subunit: J112_15995.
  2-(5'-Methylthio)pentylmalic acid <=> 3-(5'-Methylthio)pentylmalic acid (R08634, EC 4.2.1.170). Catalysed by 3-isopropylmalate/(R)-2-methylmalate dehydratase large subunit: J112_15995.
  2-(6'-Methylthio)hexylmalic acid <=> 3-(6'-Methylthio)hexylmalic acid (R08641, EC 4.2.1.170). Catalysed by 3-isopropylmalate/(R)-2-methylmalate dehydratase large subunit: J112_15995.
  2-(7'-Methylthio)heptylmalic acid <=> 3-(7'-Methylthio)heptylmalic acid (R08645, EC 4.2.1.170). Catalysed by 3-isopropylmalate/(R)-2-methylmalate dehydratase large subunit: J112_15995.

The pathway described above: 2-Oxocarboxylic acid metabolism - Mycobacterium tuberculosis Beijing/NITR203
KEGG pathway mtj01210
Class: Pathway map

Modules complete in this genome
  Valine/isoleucine biosynthesis, pyruvate => valine / 2-oxobutanoate => isoleucine (M00019)
  Ornithine biosynthesis, glutamate => ornithine (M00028)
  Citrate cycle, first carbon oxidation, oxaloacetate => 2-oxoglutarate (M00010)
  Citrate cycle, second carbon oxidation, 2-oxoglutarate => oxaloacetate (M00011)
  Leucine biosynthesis, 2-oxoisovalerate => 2-oxoisocaproate (M00432)
  Pyruvate oxidation, pyruvate => acetyl-CoA (M00307)
